One carbon pool by folate in an organism or community that the file does not name
Subsystem of TBE6-bin-10_model_KBase_model (celawson87/reverseEcology), a genome-scale metabolic model of an organism or community that the file does not name. It holds 8 reactions and 7 genes.
The model file names no subsystems; reactions are grouped by the subsystem or pathway that their identifiers have in BiGG, VMH, KEGG or MetaCyc, so a group may be only a fragment of its pathway.

1. 5-methyltetrahydrofolate:NADP+ oxidoreductase (rxn00910_c0), EC 1.5.1.20
   NADP + 5-Methyltetrahydrofolate <=> NADPH + H+ + 5-10-Methylenetetrahydrofolate  (cytosol_0)
   Genes: TBE6-bin-10.genome.CDS.4502 or TBE6-bin-10.genome.CDS.4503

2. 5,10-methylenetetrahydrofolate:NADP+ oxidoreductase (rxn00907_c0), EC 1.5.1.5
   NADP + 5-10-Methylenetetrahydrofolate <=> NADPH + 5-10-Methenyltetrahydrofolate  (cytosol_0)
   Genes: (TBE6-bin-10.genome.CDS.5671) and (TBE6-bin-10.genome.CDS.5671)

3. 5,10-Methenyltetrahydrofolate 5-hydrolase(decyclizing) (rxn01211_c0), EC 3.5.4.9
   H2O + 5-10-Methenyltetrahydrofolate <=> H+ + 10-Formyltetrahydrofolate  (cytosol_0)
   Genes: (TBE6-bin-10.genome.CDS.5671) and (TBE6-bin-10.genome.CDS.5671)

4. 5-methyltetrahydrofolate:NAD+ oxidoreductase (rxn04954_c0), EC 1.5.1.20
   NAD + 5-Methyltetrahydrofolate <=> NADH + H+ + 5-10-Methylenetetrahydrofolate  (cytosol_0)
   Genes: TBE6-bin-10.genome.CDS.4502 or TBE6-bin-10.genome.CDS.4503

5. 5-Formyltetrahydrofolate:L-glutamate N-formiminotransferase (rxn02283_c0), EC 2.1.2.5
   L-Glutamate + 5-Formyltetrahydrofolate <=> H+ + Tetrahydrofolate + N-Formyl-L-glutamate  (cytosol_0)
   Genes: TBE6-bin-10.genome.CDS.4155

6. 5,6,7,8-Tetrahydrofolate:NADP+ oxidoreductase (rxn00686_c0), EC 1.5.1.3
   NADP + Tetrahydrofolate <=> NADPH + H+ + Dihydrofolate  (cytosol_0)
   Genes: ((TBE6-bin-10.genome.CDS.4496)) or ((TBE6-bin-10.genome.CDS.5802))

7. Dihydrofolate:NADP+ oxidoreductase (rxn01602_c0), EC 1.5.1.3
   NADP + Dihydrofolate <=> NADPH + H+ + Folate  (cytosol_0)
   Genes: ((TBE6-bin-10.genome.CDS.4496)) or ((TBE6-bin-10.genome.CDS.5802))

8. 5-Formyltetrahydrofolate cyclo-ligase (ADP-forming) (rxn01653_c0), EC 6.3.3.2
   ATP + 5-Formyltetrahydrofolate => ADP + Phosphate + 5-10-Methenyltetrahydrofolate  (cytosol_0)
   Genes: TBE6-bin-10.genome.CDS.4501